Pathway: Citrate cycle (TCA cycle) - Yersinia enterocolitica subsp. palearctica Y11 (serotype:0:3)
KEGG pathway yey00020
Organism: Yersinia enterocolitica subsp. palearctica Y11 (serotype:0:3) (Prokaryotes > Bacteria > Enterobacteria > Yersinia)
Projected from a reference pathway through KEGG orthologs, so not all of it need apply to this organism.
Class: Metabolism > Carbohydrate metabolism

## Citrate cycle (TCA cycle, Krebs cycle) (module M00009, complete in this genome)
1) Acetyl-CoA + Oxaloacetate <=> Citrate. Citrate + CoA <=> Acetyl-CoA + H2O + Oxaloacetate (R00351, EC 2.3.3.1). Catalysed by citrate synthase: Y11_18651.
2) Citrate <=> Isocitrate. Citrate <=> cis-Aconitate + H2O (R01325, EC 4.2.1.3). Catalysed by aconitate hydratase 2 / 2-methylisocitrate dehydratase: Y11_39361; aconitate hydratase A / 2-methylisocitrate dehydratase: Y11_10601. Then: Isocitrate <=> cis-Aconitate + H2O (R01900, EC 4.2.1.3). Catalysed by aconitate hydratase 2 / 2-methylisocitrate dehydratase: Y11_39361; aconitate hydratase A / 2-methylisocitrate dehydratase: Y11_10601. Alternatively: Citrate <=> Isocitrate (R01324, EC 4.2.1.3). Catalysed by aconitate hydratase 2 / 2-methylisocitrate dehydratase: Y11_39361; aconitate hydratase A / 2-methylisocitrate dehydratase: Y11_10601.
3) Isocitrate => 2-Oxoglutarate. Isocitrate + NADP+ <=> Oxalosuccinate + NADPH + H+ (R01899, EC 1.1.1.42). Catalysed by isocitrate dehydrogenase: Y11_05681. Then: Oxalosuccinate <=> 2-Oxoglutarate + CO2 (R00268, EC 1.1.1.42). Catalysed by isocitrate dehydrogenase: Y11_05681. Alternatively: Isocitrate + NADP+ <=> 2-Oxoglutarate + CO2 + NADPH + H+ (R00267, EC 1.1.1.42). Catalysed by isocitrate dehydrogenase: Y11_05681.
4) 2-Oxoglutarate + Enzyme N6-(lipoyl)lysine => [Dihydrolipoyllysine-residue succinyltransferase] S-succinyldihydrolipoyllysine. 2-Oxoglutarate + Thiamin diphosphate <=> 3-Carboxy-1-hydroxypropyl-ThPP + CO2 (R00621, EC 1.2.4.2). Catalysed by 2-oxoglutarate dehydrogenase E1 component: Y11_18601. Then: 3-Carboxy-1-hydroxypropyl-ThPP + Enzyme N6-(lipoyl)lysine <=> [Dihydrolipoyllysine-residue succinyltransferase] S-succinyldihydrolipoyllysine + Thiamin diphosphate (R03316, EC 1.2.4.2). Catalysed by 2-oxoglutarate dehydrogenase E1 component: Y11_18601. Alternatively: 2-Oxoglutarate + Enzyme N6-(lipoyl)lysine <=> [Dihydrolipoyllysine-residue succinyltransferase] S-succinyldihydrolipoyllysine + CO2 (R01700, EC 1.2.4.2). Catalysed by 2-oxoglutarate dehydrogenase E1 component: Y11_18601.
5) [Dihydrolipoyllysine-residue succinyltransferase] S-succinyldihydrolipoyllysine <=> Succinyl-CoA + Enzyme N6-(dihydrolipoyl)lysine. Succinyl-CoA + Enzyme N6-(dihydrolipoyl)lysine <=> CoA + [Dihydrolipoyllysine-residue succinyltransferase] S-succinyldihydrolipoyllysine (R02570, EC 2.3.1.61). Catalysed by 2-oxoglutarate dehydrogenase E2 component (dihydrolipoamide succinyltransferase): Y11_18591.
6) Enzyme N6-(dihydrolipoyl)lysine <=> Enzyme N6-(lipoyl)lysine. Enzyme N6-(dihydrolipoyl)lysine + NAD+ <=> Enzyme N6-(lipoyl)lysine + NADH + H+ (R07618, EC 1.8.1.4). Catalysed by dihydrolipoyl dehydrogenase: Y11_27971, Y11_39321.
7) Succinyl-CoA <=> Succinate. ATP + Succinate + CoA <=> ADP + Orthophosphate + Succinyl-CoA (R00405, EC 6.2.1.5). Catalysed by succinyl-CoA synthetase alpha subunit: Y11_18571; succinyl-CoA synthetase beta subunit: Y11_18581.
8) Succinate <=> Fumarate. Quinone + Succinate <=> Hydroquinone + Fumarate (R02164, EC 1.3.5.1). Catalysed by succinate dehydrogenase flavoprotein subunit: Y11_18621; succinate dehydrogenase iron-sulfur subunit: Y11_18611; succinate dehydrogenase cytochrome b subunit: Y11_18641; succinate dehydrogenase membrane anchor subunit: Y11_18631; succinate dehydrogenase flavoprotein subunit: Y11_35991; succinate dehydrogenase iron-sulfur subunit: Y11_35981; succinate dehydrogenase subunit C: Y11_35971; succinate dehydrogenase subunit D: Y11_35961.
9) Fumarate <=> (S)-Malate. (S)-Malate <=> Fumarate + H2O (R01082, EC 4.2.1.2). Catalysed by fumarate hydratase, class I: Y11_22271, Y11_31601; fumarate hydratase, class II: Y11_09961.
10) (S)-Malate <=> Oxaloacetate. (S)-Malate + NAD+ <=> Oxaloacetate + NADH + H+ (R00342, EC 1.1.1.37). Catalysed by malate dehydrogenase: Y11_36521.

## Pyruvate oxidation, pyruvate => acetyl-CoA (module M00307, complete in this genome)
1) Pyruvate + Thiamin diphosphate => 2-(alpha-Hydroxyethyl)thiamine diphosphate. Pyruvate + Thiamin diphosphate <=> 2-(alpha-Hydroxyethyl)thiamine diphosphate + CO2 (R00014, EC 1.2.4.1). Catalysed by pyruvate dehydrogenase E1 component: Y11_39301.
2) 2-(alpha-Hydroxyethyl)thiamine diphosphate + Enzyme N6-(lipoyl)lysine <=> [Dihydrolipoyllysine-residue acetyltransferase] S-acetyldihydrolipoyllysine + Thiamin diphosphate (R03270, EC 1.2.4.1). Catalysed by pyruvate dehydrogenase E1 component: Y11_39301.
3) [Dihydrolipoyllysine-residue acetyltransferase] S-acetyldihydrolipoyllysine <=> Acetyl-CoA + Enzyme N6-(dihydrolipoyl)lysine. Acetyl-CoA + Enzyme N6-(dihydrolipoyl)lysine <=> CoA + [Dihydrolipoyllysine-residue acetyltransferase] S-acetyldihydrolipoyllysine (R02569, EC 2.3.1.12). Catalysed by pyruvate dehydrogenase E2 component (dihydrolipoyllysine-residue acetyltransferase): Y11_39311.
  Alternative to steps 1-3: Pyruvate => Acetyl-CoA. Pyruvate + CoA + NAD+ <=> Acetyl-CoA + CO2 + NADH + H+ (R00209, EC 1.2.1.104). Catalysed by pyruvate dehydrogenase E1 component: Y11_39301; dihydrolipoyl dehydrogenase: Y11_27971, Y11_39321; pyruvate dehydrogenase E2 component (dihydrolipoyllysine-residue acetyltransferase): Y11_39311. Alternatively: 2 Reduced ferredoxin + Acetyl-CoA + CO2 + 2 H+ <=> 2 Oxidized ferredoxin + Pyruvate + CoA (R01196, EC 1.2.7.1). Catalysed by pyruvate-ferredoxin/flavodoxin oxidoreductase: Y11_08871. Alternatively: Pyruvate + CoA + Oxidized flavodoxin <=> Acetyl-CoA + CO2 + Reduced flavodoxin (R10866, EC 1.2.8.1). Catalysed by pyruvate-ferredoxin/flavodoxin oxidoreductase: Y11_08871.
4) Enzyme N6-(dihydrolipoyl)lysine <=> Enzyme N6-(lipoyl)lysine. Reaction R07618 (Y11_27971, Y11_39321), as in step 6 of module M00009.

## Further reactions
  Oxaloacetate => Phosphoenolpyruvate. ATP + Oxaloacetate <=> ADP + Phosphoenolpyruvate + CO2 (R00341, EC 4.1.1.49). Catalysed by phosphoenolpyruvate carboxykinase (ATP): Y11_32191.

## Modules complete in this genome
  Citrate cycle, first carbon oxidation, oxaloacetate => 2-oxoglutarate (M00010)
  Citrate cycle, second carbon oxidation, 2-oxoglutarate => oxaloacetate (M00011)
  Gluconeogenesis, oxaloacetate => fructose-6P (M00003)
  Citrate cycle (TCA cycle, Krebs cycle) (M00009)
  Pyruvate oxidation, pyruvate => acetyl-CoA (M00307)
